Pathway: Nucleotide excision repair - Maribacter sp. MJ134
KEGG pathway mare03420
Organism: Maribacter sp. MJ134 (Prokaryotes > Bacteria > Bacteroidota > Maribacter)
The steps and any description are KEGG's general ones. This genome's genes are matched to them by orthology.
Only part of this genome's gene assignments is listed here.
Class: Genetic Information Processing > Replication and repair

## Genes
- ligA (EJ994_03775): NAD-dependent DNA ligase LigA [K01972; EC 6.5.1.2]
- polA (EJ994_09980): DNA polymerase I [K02335; EC 2.7.7.7]
- EJ994_05745: ATP-dependent DNA helicase [K03657; EC 5.6.2.4]
- uvrA (EJ994_05685): excinuclease ABC subunit A [K03701]
- uvrA (EJ994_06110): excinuclease ABC subunit A [K03701]
- uvrB (EJ994_08000): excinuclease ABC subunit B [K03702]
- uvrC (EJ994_14880): excinuclease ABC subunit C [K03703]
- mfd (EJ994_11485): transcription-repair coupling factor [K03723; EC 5.6.2.4]
